Drug metabolism - cytochrome P450 in Gardnerella vaginalis
Subsystem of 2702.180 (emmamglass/Gardnerella_Pangenome), a genome-scale metabolic model of Gardnerella vaginalis. It holds 4 reactions and 2 genes.
The model file names no subsystems; reactions are grouped by the subsystem or pathway that their identifiers have in BiGG, VMH, KEGG or MetaCyc, so a group may be only a fragment of its pathway.
Gene identifiers with a prefix, such as abs:AZOBR_p1130155, appear to be sequence matches in KEGG and can belong to other species.

- Aldophosphamide + GSH <-> 4-Glutathionyl cyclophosphamide + H2O in the cytosol. 4-Glutathionyl Cyclophosphamide Hydrolase (EC 2.5.1.18), encoded by abs:AZOBR_p1130155.
- 2-Phenyl-1,3-propanediol monocarbamate + NAD <-> 3-Carbamoyl-2-phenylpropionaldehyde + NADH + H+ in the cytosol. 2-phenyl-1,3-propanediol monocarbamate:NAD+ oxidoreductase (EC 1.1.1.1), encoded by gvg:HMPREF0421_20841.
- 4-Hydroxy-5-phenyltetrahydro-1,3-oxazin-2-one + NAD -> 5-Phenyl-1,3-oxazinane-2,4-dione + NADH + H+ in the cytosol. 4-hydroxy-5-phenyltetrahydro-1,3-oxazin-2-one:NAD+ oxidoreductase (EC 1.1.1.1), encoded by gvg:HMPREF0421_20841.
- NADH + H+ + Aldophosphamide <-> Alcophosphamide + NAD in the cytosol. alcophosphamide:NAD+ oxidoreductase (EC 1.1.1.1), encoded by gvg:HMPREF0421_20841.